Transport [c, er] in Saccharomyces cerevisiae S288C (part 1 of 2)
Subsystem of The Consensus Genome-Scale Metabolic Model of Yeast (vttresearch/Comp2GPR), a genome-scale metabolic model of Saccharomyces cerevisiae S288C. It holds 30 reactions and 99 genes.

reaction | equation | compartment | EC | gene rule | PMID
1D-myo-inositol 1-phosphate transport | 1D-myo-inositol 1-phosphate [endoplasmic reticulum] ⇌ 1D-myo-inositol 1-phosphate [cytoplasm] | several | - | (COX9 and COX3 and COX12 and COX13 and COX2 and COX1 and COX4) or (QCR10 and COX3 and COX2) or (COX3 and COX12 and COX2 and COX6 and COX1) or (COX9 and COX3 and COX12 and COX2 and COX8) or (COX9 and COX3 and COX12 and COX2 and COX7) or (COX5A and COX9 and COX3 and COX12 and COX2) or (DHH1 and COX3) or (SSL2 and RAD3 and COX3 and COX7) or (MCM6 and COX7 and MCM2) or (MCM7 and COX7 and MCM2) or (DHR2 and FAL1) or (RVB1 and RVB2 and SWR1) or (INO80 and RVB1) or (COX7 and MCM3 and MCM2) or (SSL2 and QCR10 and RAD3) or (DBP5 and RAD3) or (BRR2 and PRP28) or (COX6 and COX9 and COX12) or (COX1 and ATP2) or (LHS1 and KAR2) or (COX7 and MCM5) or (COX6 and AFG2 and COX12) or (MCM4 and COX7) or YND1 or YCF1 or DED1 or DBP3 or PCA1 or ENA1 or CHL1 or FUN30 or DBP8 or YRF1-3 or DBP1 or HAS1 or YLR419W or STE6 or YRF1-2 or YIL177C or YLL066C or PRP22 or ROK1 or STH1 or SPB4 or VMA1 or SPF1 or SKI2 or YRF1-5 or PMA1 or PRP43 or SSB1 or DRS1 or CDC48 or RAD26 or YJL225C or YRF1-4 or YPR204W or CCC2 or DNA2 or ECM32 or RAD54 or YRF1-7 or PMR1 or HCA4 or YBT1 or RRM3 or YPK9 or YLL067C or PIF1 or TIF1 or YRF1-1 or SLH1 or TIF2 or DBP10 or SSB2 or YEL077C or SUV3 or YRF1-8 or YML133C or SGS1 or SUB2 or DBP6 or RRP3 or DBP2 or HCS1 or YRF1-6 or MSS116 or ECM16 | -
ADP transport | ADP [cytoplasm] ⇌ ADP [endoplasmic reticulum] | several | - | (COX9 and COX3 and COX12 and COX13 and COX2 and COX1 and COX4) or (QCR10 and COX3 and COX2) or (COX3 and COX12 and COX2 and COX6 and COX1) or (COX9 and COX3 and COX12 and COX2 and COX8) or (COX9 and COX3 and COX12 and COX2 and COX7) or (COX5A and COX9 and COX3 and COX12 and COX2) or (DHH1 and COX3) or (SSL2 and RAD3 and COX3 and COX7) or (MCM6 and COX7 and MCM2) or (MCM7 and COX7 and MCM2) or (DHR2 and FAL1) or (RVB1 and RVB2 and SWR1) or (INO80 and RVB1) or (COX7 and MCM3 and MCM2) or (SSL2 and QCR10 and RAD3) or (DBP5 and RAD3) or (BRR2 and PRP28) or (COX6 and COX9 and COX12) or (COX1 and ATP2) or (LHS1 and KAR2) or (COX7 and MCM5) or (COX6 and AFG2 and COX12) or (MCM4 and COX7) or YND1 or YCF1 or DED1 or DBP3 or PCA1 or ENA1 or CHL1 or FUN30 or DBP8 or YRF1-3 or DBP1 or HAS1 or YLR419W or STE6 or YRF1-2 or YIL177C or YLL066C or PRP22 or ROK1 or STH1 or SPB4 or VMA1 or SPF1 or SKI2 or YRF1-5 or PMA1 or PRP43 or SSB1 or DRS1 or CDC48 or RAD26 or YJL225C or YRF1-4 or YPR204W or CCC2 or DNA2 or ECM32 or RAD54 or YRF1-7 or PMR1 or HCA4 or YBT1 or RRM3 or YPK9 or YLL067C or PIF1 or TIF1 or YRF1-1 or SLH1 or TIF2 or DBP10 or SSB2 or YEL077C or SUV3 or YRF1-8 or YML133C or SGS1 or SUB2 or DBP6 or RRP3 or DBP2 or HCS1 or YRF1-6 or MSS116 or ECM16 | -
ATP transport | ATP [cytoplasm] ⇌ ATP [endoplasmic reticulum] | several | - | (COX9 and COX3 and COX12 and COX13 and COX2 and COX1 and COX4) or (QCR10 and COX3 and COX2) or (COX3 and COX12 and COX2 and COX6 and COX1) or (COX9 and COX3 and COX12 and COX2 and COX8) or (COX9 and COX3 and COX12 and COX2 and COX7) or (COX5A and COX9 and COX3 and COX12 and COX2) or (DHH1 and COX3) or (SSL2 and RAD3 and COX3 and COX7) or (MCM6 and COX7 and MCM2) or (MCM7 and COX7 and MCM2) or (DHR2 and FAL1) or (RVB1 and RVB2 and SWR1) or (INO80 and RVB1) or (COX7 and MCM3 and MCM2) or (SSL2 and QCR10 and RAD3) or (DBP5 and RAD3) or (BRR2 and PRP28) or (COX6 and COX9 and COX12) or (COX1 and ATP2) or (LHS1 and KAR2) or (COX7 and MCM5) or (COX6 and AFG2 and COX12) or (MCM4 and COX7) or YND1 or YCF1 or DED1 or DBP3 or PCA1 or ENA1 or CHL1 or FUN30 or DBP8 or YRF1-3 or DBP1 or HAS1 or YLR419W or STE6 or YRF1-2 or YIL177C or YLL066C or PRP22 or ROK1 or STH1 or SPB4 or VMA1 or SPF1 or SKI2 or YRF1-5 or PMA1 or PRP43 or SSB1 or DRS1 or CDC48 or RAD26 or YJL225C or YRF1-4 or YPR204W or CCC2 or DNA2 or ECM32 or RAD54 or YRF1-7 or PMR1 or HCA4 or YBT1 or RRM3 or YPK9 or YLL067C or PIF1 or TIF1 or YRF1-1 or SLH1 or TIF2 or DBP10 or SSB2 or YEL077C or SUV3 or YRF1-8 or YML133C or SGS1 or SUB2 or DBP6 or RRP3 or DBP2 or HCS1 or YRF1-6 or MSS116 or ECM16 | -
CO2 transport | carbon dioxide [cytoplasm] ⇌ carbon dioxide [endoplasmic reticulum] | several | - | (COX9 and COX3 and COX12 and COX13 and COX2 and COX1 and COX4) or (QCR10 and COX3 and COX2) or (COX3 and COX12 and COX2 and COX6 and COX1) or (COX9 and COX3 and COX12 and COX2 and COX8) or (COX9 and COX3 and COX12 and COX2 and COX7) or (COX5A and COX9 and COX3 and COX12 and COX2) or (DHH1 and COX3) or (SSL2 and RAD3 and COX3 and COX7) or (MCM6 and COX7 and MCM2) or (MCM7 and COX7 and MCM2) or (DHR2 and FAL1) or (RVB1 and RVB2 and SWR1) or (INO80 and RVB1) or (COX7 and MCM3 and MCM2) or (SSL2 and QCR10 and RAD3) or (DBP5 and RAD3) or (BRR2 and PRP28) or (COX6 and COX9 and COX12) or (COX1 and ATP2) or (LHS1 and KAR2) or (COX7 and MCM5) or (COX6 and AFG2 and COX12) or (MCM4 and COX7) or YND1 or YCF1 or DED1 or DBP3 or PCA1 or ENA1 or CHL1 or FUN30 or DBP8 or YRF1-3 or DBP1 or HAS1 or YLR419W or STE6 or YRF1-2 or YIL177C or YLL066C or PRP22 or ROK1 or STH1 or SPB4 or VMA1 or SPF1 or SKI2 or YRF1-5 or PMA1 or PRP43 or SSB1 or DRS1 or CDC48 or RAD26 or YJL225C or YRF1-4 or YPR204W or CCC2 or DNA2 or ECM32 or RAD54 or YRF1-7 or PMR1 or HCA4 or YBT1 or RRM3 or YPK9 or YLL067C or PIF1 or TIF1 or YRF1-1 or SLH1 or TIF2 or DBP10 or SSB2 or YEL077C or SUV3 or YRF1-8 or YML133C or SGS1 or SUB2 or DBP6 or RRP3 or DBP2 or HCS1 or YRF1-6 or MSS116 or ECM16 | -
coenzyme A transport | coenzyme A [cytoplasm] ⇌ coenzyme A [endoplasmic reticulum] | several | - | (COX9 and COX3 and COX12 and COX13 and COX2 and COX1 and COX4) or (QCR10 and COX3 and COX2) or (COX3 and COX12 and COX2 and COX6 and COX1) or (COX9 and COX3 and COX12 and COX2 and COX8) or (COX9 and COX3 and COX12 and COX2 and COX7) or (COX5A and COX9 and COX3 and COX12 and COX2) or (DHH1 and COX3) or (SSL2 and RAD3 and COX3 and COX7) or (MCM6 and COX7 and MCM2) or (MCM7 and COX7 and MCM2) or (DHR2 and FAL1) or (RVB1 and RVB2 and SWR1) or (INO80 and RVB1) or (COX7 and MCM3 and MCM2) or (SSL2 and QCR10 and RAD3) or (DBP5 and RAD3) or (BRR2 and PRP28) or (COX6 and COX9 and COX12) or (COX1 and ATP2) or (LHS1 and KAR2) or (COX7 and MCM5) or (COX6 and AFG2 and COX12) or (MCM4 and COX7) or YND1 or YCF1 or DED1 or DBP3 or PCA1 or ENA1 or CHL1 or FUN30 or DBP8 or YRF1-3 or DBP1 or HAS1 or YLR419W or STE6 or YRF1-2 or YIL177C or YLL066C or PRP22 or ROK1 or STH1 or SPB4 or VMA1 or SPF1 or SKI2 or YRF1-5 or PMA1 or PRP43 or SSB1 or DRS1 or CDC48 or RAD26 or YJL225C or YRF1-4 or YPR204W or CCC2 or DNA2 or ECM32 or RAD54 or YRF1-7 or PMR1 or HCA4 or YBT1 or RRM3 or YPK9 or YLL067C or PIF1 or TIF1 or YRF1-1 or SLH1 or TIF2 or DBP10 or SSB2 or YEL077C or SUV3 or YRF1-8 or YML133C or SGS1 or SUB2 or DBP6 or RRP3 or DBP2 or HCS1 or YRF1-6 or MSS116 or ECM16 | -
dolichol phosphate transport | dolichyl phosphate [cytoplasm] ⇌ dolichyl phosphate [endoplasmic reticulum] | several | - | (COX9 and COX3 and COX12 and COX13 and COX2 and COX1 and COX4) or (QCR10 and COX3 and COX2) or (COX3 and COX12 and COX2 and COX6 and COX1) or (COX9 and COX3 and COX12 and COX2 and COX8) or (COX9 and COX3 and COX12 and COX2 and COX7) or (COX5A and COX9 and COX3 and COX12 and COX2) or (DHH1 and COX3) or (SSL2 and RAD3 and COX3 and COX7) or (MCM6 and COX7 and MCM2) or (MCM7 and COX7 and MCM2) or (DHR2 and FAL1) or (RVB1 and RVB2 and SWR1) or (INO80 and RVB1) or (COX7 and MCM3 and MCM2) or (SSL2 and QCR10 and RAD3) or (DBP5 and RAD3) or (BRR2 and PRP28) or (COX6 and COX9 and COX12) or (COX1 and ATP2) or (LHS1 and KAR2) or (COX7 and MCM5) or (COX6 and AFG2 and COX12) or (MCM4 and COX7) or YND1 or YCF1 or DED1 or DBP3 or PCA1 or ENA1 or CHL1 or FUN30 or DBP8 or YRF1-3 or DBP1 or HAS1 or YLR419W or STE6 or YRF1-2 or YIL177C or YLL066C or PRP22 or ROK1 or STH1 or SPB4 or VMA1 or SPF1 or SKI2 or YRF1-5 or PMA1 or PRP43 or SSB1 or DRS1 or CDC48 or RAD26 or YJL225C or YRF1-4 or YPR204W or CCC2 or DNA2 or ECM32 or RAD54 or YRF1-7 or PMR1 or HCA4 or YBT1 or RRM3 or YPK9 or YLL067C or PIF1 or TIF1 or YRF1-1 or SLH1 or TIF2 or DBP10 or SSB2 or YEL077C or SUV3 or YRF1-8 or YML133C or SGS1 or SUB2 or DBP6 or RRP3 or DBP2 or HCS1 or YRF1-6 or MSS116 or ECM16 | -
ergosta-5,6,22,24,(28)-tetraen-3beta-ol transport | ergosta-5,7,22,24(28)-tetraen-3beta-ol [cytoplasm] ⇌ ergosta-5,7,22,24(28)-tetraen-3beta-ol [endoplasmic reticulum] | several | - | (COX9 and COX3 and COX12 and COX13 and COX2 and COX1 and COX4) or (QCR10 and COX3 and COX2) or (COX3 and COX12 and COX2 and COX6 and COX1) or (COX9 and COX3 and COX12 and COX2 and COX8) or (COX9 and COX3 and COX12 and COX2 and COX7) or (COX5A and COX9 and COX3 and COX12 and COX2) or (DHH1 and COX3) or (SSL2 and RAD3 and COX3 and COX7) or (MCM6 and COX7 and MCM2) or (MCM7 and COX7 and MCM2) or (DHR2 and FAL1) or (RVB1 and RVB2 and SWR1) or (INO80 and RVB1) or (COX7 and MCM3 and MCM2) or (SSL2 and QCR10 and RAD3) or (DBP5 and RAD3) or (BRR2 and PRP28) or (COX6 and COX9 and COX12) or (COX1 and ATP2) or (LHS1 and KAR2) or (COX7 and MCM5) or (COX6 and AFG2 and COX12) or (MCM4 and COX7) or YND1 or YCF1 or DED1 or DBP3 or PCA1 or ENA1 or CHL1 or FUN30 or DBP8 or YRF1-3 or DBP1 or HAS1 or YLR419W or STE6 or YRF1-2 or YIL177C or YLL066C or PRP22 or ROK1 or STH1 or SPB4 or VMA1 or SPF1 or SKI2 or YRF1-5 or PMA1 or PRP43 or SSB1 or DRS1 or CDC48 or RAD26 or YJL225C or YRF1-4 or YPR204W or CCC2 or DNA2 or ECM32 or RAD54 or YRF1-7 or PMR1 or HCA4 or YBT1 or RRM3 or YPK9 or YLL067C or PIF1 or TIF1 or YRF1-1 or SLH1 or TIF2 or DBP10 or SSB2 or YEL077C or SUV3 or YRF1-8 or YML133C or SGS1 or SUB2 or DBP6 or RRP3 or DBP2 or HCS1 or YRF1-6 or MSS116 or ECM16 | -
ergosterol transport | ergosterol [endoplasmic reticulum] ⇌ ergosterol [cytoplasm] | several | - | (COX9 and COX3 and COX12 and COX13 and COX2 and COX1 and COX4) or (QCR10 and COX3 and COX2) or (COX3 and COX12 and COX2 and COX6 and COX1) or (COX9 and COX3 and COX12 and COX2 and COX8) or (COX9 and COX3 and COX12 and COX2 and COX7) or (COX5A and COX9 and COX3 and COX12 and COX2) or (DHH1 and COX3) or (SSL2 and RAD3 and COX3 and COX7) or (MCM6 and COX7 and MCM2) or (MCM7 and COX7 and MCM2) or (DHR2 and FAL1) or (RVB1 and RVB2 and SWR1) or (INO80 and RVB1) or (COX7 and MCM3 and MCM2) or (SSL2 and QCR10 and RAD3) or (DBP5 and RAD3) or (BRR2 and PRP28) or (COX6 and COX9 and COX12) or (COX1 and ATP2) or (LHS1 and KAR2) or (COX7 and MCM5) or (COX6 and AFG2 and COX12) or (MCM4 and COX7) or YND1 or YCF1 or DED1 or DBP3 or PCA1 or ENA1 or CHL1 or FUN30 or DBP8 or YRF1-3 or DBP1 or HAS1 or YLR419W or STE6 or YRF1-2 or YIL177C or YLL066C or PRP22 or ROK1 or STH1 or SPB4 or VMA1 or SPF1 or SKI2 or YRF1-5 or PMA1 or PRP43 or SSB1 or DRS1 or CDC48 or RAD26 or YJL225C or YRF1-4 or YPR204W or CCC2 or DNA2 or ECM32 or RAD54 or YRF1-7 or PMR1 or HCA4 or YBT1 or RRM3 or YPK9 or YLL067C or PIF1 or TIF1 or YRF1-1 or SLH1 or TIF2 or DBP10 or SSB2 or YEL077C or SUV3 or YRF1-8 or YML133C or SGS1 or SUB2 or DBP6 or RRP3 or DBP2 or HCS1 or YRF1-6 or MSS116 or ECM16 | -
H+ diffusion | H+ [cytoplasm] ⇌ H+ [endoplasmic reticulum] | several | - | (COX9 and COX3 and COX12 and COX13 and COX2 and COX1 and COX4) or (QCR10 and COX3 and COX2) or (COX3 and COX12 and COX2 and COX6 and COX1) or (COX9 and COX3 and COX12 and COX2 and COX8) or (COX9 and COX3 and COX12 and COX2 and COX7) or (COX5A and COX9 and COX3 and COX12 and COX2) or (DHH1 and COX3) or (SSL2 and RAD3 and COX3 and COX7) or (MCM6 and COX7 and MCM2) or (MCM7 and COX7 and MCM2) or (DHR2 and FAL1) or (RVB1 and RVB2 and SWR1) or (INO80 and RVB1) or (COX7 and MCM3 and MCM2) or (SSL2 and QCR10 and RAD3) or (DBP5 and RAD3) or (BRR2 and PRP28) or (COX6 and COX9 and COX12) or (COX1 and ATP2) or (LHS1 and KAR2) or (COX7 and MCM5) or (COX6 and AFG2 and COX12) or (MCM4 and COX7) or YND1 or YCF1 or DED1 or DBP3 or PCA1 or ENA1 or CHL1 or FUN30 or DBP8 or YRF1-3 or DBP1 or HAS1 or YLR419W or STE6 or YRF1-2 or YIL177C or YLL066C or PRP22 or ROK1 or STH1 or SPB4 or VMA1 or SPF1 or SKI2 or YRF1-5 or PMA1 or PRP43 or SSB1 or DRS1 or CDC48 or RAD26 or YJL225C or YRF1-4 or YPR204W or CCC2 or DNA2 or ECM32 or RAD54 or YRF1-7 or PMR1 or HCA4 or YBT1 or RRM3 or YPK9 or YLL067C or PIF1 or TIF1 or YRF1-1 or SLH1 or TIF2 or DBP10 or SSB2 or YEL077C or SUV3 or YRF1-8 or YML133C or SGS1 or SUB2 or DBP6 or RRP3 or DBP2 or HCS1 or YRF1-6 or MSS116 or ECM16 | -
hexacosanoyl-CoA transport | hexacosanoyl-CoA [cytoplasm] ⇌ hexacosanoyl-CoA [endoplasmic reticulum] | several | - | (COX9 and COX3 and COX12 and COX13 and COX2 and COX1 and COX4) or (QCR10 and COX3 and COX2) or (COX3 and COX12 and COX2 and COX6 and COX1) or (COX9 and COX3 and COX12 and COX2 and COX8) or (COX9 and COX3 and COX12 and COX2 and COX7) or (COX5A and COX9 and COX3 and COX12 and COX2) or (DHH1 and COX3) or (SSL2 and RAD3 and COX3 and COX7) or (MCM6 and COX7 and MCM2) or (MCM7 and COX7 and MCM2) or (DHR2 and FAL1) or (RVB1 and RVB2 and SWR1) or (INO80 and RVB1) or (COX7 and MCM3 and MCM2) or (SSL2 and QCR10 and RAD3) or (DBP5 and RAD3) or (BRR2 and PRP28) or (COX6 and COX9 and COX12) or (COX1 and ATP2) or (LHS1 and KAR2) or (COX7 and MCM5) or (COX6 and AFG2 and COX12) or (MCM4 and COX7) or YND1 or YCF1 or DED1 or DBP3 or PCA1 or ENA1 or CHL1 or FUN30 or DBP8 or YRF1-3 or DBP1 or HAS1 or YLR419W or STE6 or YRF1-2 or YIL177C or YLL066C or PRP22 or ROK1 or STH1 or SPB4 or VMA1 or SPF1 or SKI2 or YRF1-5 or PMA1 or PRP43 or SSB1 or DRS1 or CDC48 or RAD26 or YJL225C or YRF1-4 or YPR204W or CCC2 or DNA2 or ECM32 or RAD54 or YRF1-7 or PMR1 or HCA4 or YBT1 or RRM3 or YPK9 or YLL067C or PIF1 or TIF1 or YRF1-1 or SLH1 or TIF2 or DBP10 or SSB2 or YEL077C or SUV3 or YRF1-8 or YML133C or SGS1 or SUB2 or DBP6 or RRP3 or DBP2 or HCS1 or YRF1-6 or MSS116 or ECM16 | -
L-serine transport | L-serine [cytoplasm] ⇌ L-serine [endoplasmic reticulum] | several | - | (COX9 and COX3 and COX12 and COX13 and COX2 and COX1 and COX4) or (QCR10 and COX3 and COX2) or (COX3 and COX12 and COX2 and COX6 and COX1) or (COX9 and COX3 and COX12 and COX2 and COX8) or (COX9 and COX3 and COX12 and COX2 and COX7) or (COX5A and COX9 and COX3 and COX12 and COX2) or (DHH1 and COX3) or (SSL2 and RAD3 and COX3 and COX7) or (MCM6 and COX7 and MCM2) or (MCM7 and COX7 and MCM2) or (DHR2 and FAL1) or (RVB1 and RVB2 and SWR1) or (INO80 and RVB1) or (COX7 and MCM3 and MCM2) or (SSL2 and QCR10 and RAD3) or (DBP5 and RAD3) or (BRR2 and PRP28) or (COX6 and COX9 and COX12) or (COX1 and ATP2) or (LHS1 and KAR2) or (COX7 and MCM5) or (COX6 and AFG2 and COX12) or (MCM4 and COX7) or YND1 or YCF1 or DED1 or DBP3 or PCA1 or ENA1 or CHL1 or FUN30 or DBP8 or YRF1-3 or DBP1 or HAS1 or YLR419W or STE6 or YRF1-2 or YIL177C or YLL066C or PRP22 or ROK1 or STH1 or SPB4 or VMA1 or SPF1 or SKI2 or YRF1-5 or PMA1 or PRP43 or SSB1 or DRS1 or CDC48 or RAD26 or YJL225C or YRF1-4 or YPR204W or CCC2 or DNA2 or ECM32 or RAD54 or YRF1-7 or PMR1 or HCA4 or YBT1 or RRM3 or YPK9 or YLL067C or PIF1 or TIF1 or YRF1-1 or SLH1 or TIF2 or DBP10 or SSB2 or YEL077C or SUV3 or YRF1-8 or YML133C or SGS1 or SUB2 or DBP6 or RRP3 or DBP2 or HCS1 or YRF1-6 or MSS116 or ECM16 | -
mannan transport | mannan [cytoplasm] ⇌ mannan [endoplasmic reticulum] | several | - | (COX9 and COX3 and COX12 and COX13 and COX2 and COX1 and COX4) or (QCR10 and COX3 and COX2) or (COX3 and COX12 and COX2 and COX6 and COX1) or (COX9 and COX3 and COX12 and COX2 and COX8) or (COX9 and COX3 and COX12 and COX2 and COX7) or (COX5A and COX9 and COX3 and COX12 and COX2) or (DHH1 and COX3) or (SSL2 and RAD3 and COX3 and COX7) or (MCM6 and COX7 and MCM2) or (MCM7 and COX7 and MCM2) or (DHR2 and FAL1) or (RVB1 and RVB2 and SWR1) or (INO80 and RVB1) or (COX7 and MCM3 and MCM2) or (SSL2 and QCR10 and RAD3) or (DBP5 and RAD3) or (BRR2 and PRP28) or (COX6 and COX9 and COX12) or (COX1 and ATP2) or (LHS1 and KAR2) or (COX7 and MCM5) or (COX6 and AFG2 and COX12) or (MCM4 and COX7) or YND1 or YCF1 or DED1 or DBP3 or PCA1 or ENA1 or CHL1 or FUN30 or DBP8 or YRF1-3 or DBP1 or HAS1 or YLR419W or STE6 or YRF1-2 or YIL177C or YLL066C or PRP22 or ROK1 or STH1 or SPB4 or VMA1 or SPF1 or SKI2 or YRF1-5 or PMA1 or PRP43 or SSB1 or DRS1 or CDC48 or RAD26 or YJL225C or YRF1-4 or YPR204W or CCC2 or DNA2 or ECM32 or RAD54 or YRF1-7 or PMR1 or HCA4 or YBT1 or RRM3 or YPK9 or YLL067C or PIF1 or TIF1 or YRF1-1 or SLH1 or TIF2 or DBP10 or SSB2 or YEL077C or SUV3 or YRF1-8 or YML133C or SGS1 or SUB2 or DBP6 or RRP3 or DBP2 or HCS1 or YRF1-6 or MSS116 or ECM16 | -
NADP(+) transport | NADP(+) [cytoplasm] ⇌ NADP(+) [endoplasmic reticulum] | several | - | - | -
NADPH transport | NADPH [cytoplasm] ⇌ NADPH [endoplasmic reticulum] | several | - | - | -
O2 transport | oxygen [cytoplasm] ⇌ oxygen [endoplasmic reticulum] | several | - | (COX9 and COX3 and COX12 and COX13 and COX2 and COX1 and COX4) or (QCR10 and COX3 and COX2) or (COX3 and COX12 and COX2 and COX6 and COX1) or (COX9 and COX3 and COX12 and COX2 and COX8) or (COX9 and COX3 and COX12 and COX2 and COX7) or (COX5A and COX9 and COX3 and COX12 and COX2) or (DHH1 and COX3) or (SSL2 and RAD3 and COX3 and COX7) or (MCM6 and COX7 and MCM2) or (MCM7 and COX7 and MCM2) or (DHR2 and FAL1) or (RVB1 and RVB2 and SWR1) or (INO80 and RVB1) or (COX7 and MCM3 and MCM2) or (SSL2 and QCR10 and RAD3) or (DBP5 and RAD3) or (BRR2 and PRP28) or (COX6 and COX9 and COX12) or (COX1 and ATP2) or (LHS1 and KAR2) or (COX7 and MCM5) or (COX6 and AFG2 and COX12) or (MCM4 and COX7) or YND1 or YCF1 or DED1 or DBP3 or PCA1 or ENA1 or CHL1 or FUN30 or DBP8 or YRF1-3 or DBP1 or HAS1 or YLR419W or STE6 or YRF1-2 or YIL177C or YLL066C or PRP22 or ROK1 or STH1 or SPB4 or VMA1 or SPF1 or SKI2 or YRF1-5 or PMA1 or PRP43 or SSB1 or DRS1 or CDC48 or RAD26 or YJL225C or YRF1-4 or YPR204W or CCC2 or DNA2 or ECM32 or RAD54 or YRF1-7 or PMR1 or HCA4 or YBT1 or RRM3 or YPK9 or YLL067C or PIF1 or TIF1 or YRF1-1 or SLH1 or TIF2 or DBP10 or SSB2 or YEL077C or SUV3 or YRF1-8 or YML133C or SGS1 or SUB2 or DBP6 or RRP3 or DBP2 or HCS1 or YRF1-6 or MSS116 or ECM16 | -
palmitoyl-CoA transport | palmitoyl-CoA [cytoplasm] ⇌ palmitoyl-CoA [endoplasmic reticulum] | several | - | (COX9 and COX3 and COX12 and COX13 and COX2 and COX1 and COX4) or (QCR10 and COX3 and COX2) or (COX3 and COX12 and COX2 and COX6 and COX1) or (COX9 and COX3 and COX12 and COX2 and COX8) or (COX9 and COX3 and COX12 and COX2 and COX7) or (COX5A and COX9 and COX3 and COX12 and COX2) or (DHH1 and COX3) or (SSL2 and RAD3 and COX3 and COX7) or (MCM6 and COX7 and MCM2) or (MCM7 and COX7 and MCM2) or (DHR2 and FAL1) or (RVB1 and RVB2 and SWR1) or (INO80 and RVB1) or (COX7 and MCM3 and MCM2) or (SSL2 and QCR10 and RAD3) or (DBP5 and RAD3) or (BRR2 and PRP28) or (COX6 and COX9 and COX12) or (COX1 and ATP2) or (LHS1 and KAR2) or (COX7 and MCM5) or (COX6 and AFG2 and COX12) or (MCM4 and COX7) or YND1 or YCF1 or DED1 or DBP3 or PCA1 or ENA1 or CHL1 or FUN30 or DBP8 or YRF1-3 or DBP1 or HAS1 or YLR419W or STE6 or YRF1-2 or YIL177C or YLL066C or PRP22 or ROK1 or STH1 or SPB4 or VMA1 or SPF1 or SKI2 or YRF1-5 or PMA1 or PRP43 or SSB1 or DRS1 or CDC48 or RAD26 or YJL225C or YRF1-4 or YPR204W or CCC2 or DNA2 or ECM32 or RAD54 or YRF1-7 or PMR1 or HCA4 or YBT1 or RRM3 or YPK9 or YLL067C or PIF1 or TIF1 or YRF1-1 or SLH1 or TIF2 or DBP10 or SSB2 or YEL077C or SUV3 or YRF1-8 or YML133C or SGS1 or SUB2 or DBP6 or RRP3 or DBP2 or HCS1 or YRF1-6 or MSS116 or ECM16 | -
squalene transport | squalene [cytoplasm] ⇌ squalene [endoplasmic reticulum] | several | - | (COX9 and COX3 and COX12 and COX13 and COX2 and COX1 and COX4) or (QCR10 and COX3 and COX2) or (COX3 and COX12 and COX2 and COX6 and COX1) or (COX9 and COX3 and COX12 and COX2 and COX8) or (COX9 and COX3 and COX12 and COX2 and COX7) or (COX5A and COX9 and COX3 and COX12 and COX2) or (DHH1 and COX3) or (SSL2 and RAD3 and COX3 and COX7) or (MCM6 and COX7 and MCM2) or (MCM7 and COX7 and MCM2) or (DHR2 and FAL1) or (RVB1 and RVB2 and SWR1) or (INO80 and RVB1) or (COX7 and MCM3 and MCM2) or (SSL2 and QCR10 and RAD3) or (DBP5 and RAD3) or (BRR2 and PRP28) or (COX6 and COX9 and COX12) or (COX1 and ATP2) or (LHS1 and KAR2) or (COX7 and MCM5) or (COX6 and AFG2 and COX12) or (MCM4 and COX7) or YND1 or YCF1 or DED1 or DBP3 or PCA1 or ENA1 or CHL1 or FUN30 or DBP8 or YRF1-3 or DBP1 or HAS1 or YLR419W or STE6 or YRF1-2 or YIL177C or YLL066C or PRP22 or ROK1 or STH1 or SPB4 or VMA1 or SPF1 or SKI2 or YRF1-5 or PMA1 or PRP43 or SSB1 or DRS1 or CDC48 or RAD26 or YJL225C or YRF1-4 or YPR204W or CCC2 or DNA2 or ECM32 or RAD54 or YRF1-7 or PMR1 or HCA4 or YBT1 or RRM3 or YPK9 or YLL067C or PIF1 or TIF1 or YRF1-1 or SLH1 or TIF2 or DBP10 or SSB2 or YEL077C or SUV3 or YRF1-8 or YML133C or SGS1 or SUB2 or DBP6 or RRP3 or DBP2 or HCS1 or YRF1-6 or MSS116 or ECM16 | -